One subsystem of Model Exported from COBRA Toolbox (hongzhonglu/yeast_GEM_multi_omics_analysis), a genome-scale metabolic model of Saccharomyces cerevisiae S288C: 29 reactions and 3 genes.

1. 4-hydroxy-2-oxoglutarate transport
   4-hydroxy-2-oxoglutarate (s_0282) <-> 4-hydroxy-2-oxoglutarate (s_0284)  (cytoplasm)

2. acetylcarnitine transport
   O-acetylcarnitine (s_1237) -> O-acetylcarnitine (s_1235)  (cytoplasm)

3. AKG transporter, peroxisome
   2-oxoglutarate (s_0180) <-> 2-oxoglutarate (s_0184)  (cytoplasm)

4. aspartate-glutamate transporter
   L-aspartate (s_0973) + L-glutamate (s_0995) <-> L-aspartate (s_0976) + L-glutamate (s_0991)  (cytoplasm)

5. carnitine transport
   (R)-carnitine (s_0021) -> (R)-carnitine (s_0024)  (cytoplasm)

6. carnitine-acetylcarnitine carrier
   (R)-carnitine (s_0021) + O-acetylcarnitine (s_1237) -> (R)-carnitine (s_0024) + O-acetylcarnitine (s_1235)  (cytoplasm)

7. CO2 transport
   CO2 (s_0456) <-> CO2 (s_0462)  (cytoplasm)

8. coenzyme A transport
   CoA (s_0534) <-> CoA (s_0529)  (cytoplasm)

9. diphosphate transport
   diphosphate (s_0633) <-> diphosphate (s_0638)  (cytoplasm)

10. fatty acid transport
   decanoate (s_0595) <-> decanoate (s_0600)  (cytoplasm)
   Genes: FAT1

11. fatty acid transport
   palmitoleate (s_1293) <-> palmitoleate (s_1298)  (cytoplasm)
   Genes: FAT1

12. fatty acid transport
   octanoate (s_1248) <-> octanoate (s_1253)  (cytoplasm)

13. glyoxylate transport
   glyoxylate (s_0779) <-> glyoxylate (s_0781)  (cytoplasm)

14. H+ diffusion
   H+ (s_0794) <-> H+ (s_0801)  (cytoplasm)

15. L-erythro-4-hydroxyglutamate transport
   erythro-4-hydroxy-L-glutamic acid (s_0677) <-> erythro-4-hydroxy-L-glutamic acid (s_0679)  (cytoplasm)

16. NMN transport
   NMN (s_1224) <-> NMN (s_1228)  (cytoplasm)

17. O2 transport
   oxygen (s_1275) <-> oxygen (s_1279)  (cytoplasm)

18. oxidized thioredoxin transport
   TRX1 disulphide (s_1620) <-> TRX1 disulphide (s_1623)  (cytoplasm)

19. reduced thioredoxin transport
   TRX1 (s_1616) <-> TRX1 (s_1619)  (cytoplasm)

20. tyrosine transport
   L-tyrosine (s_1051) <-> L-tyrosine (s_1054)  (cytoplasm)

21. water diffusion
   H2O (s_0803) <-> H2O (s_0809)  (cytoplasm)

22. fatty acyl-CoA transport via ABC system (C26:0)
   ATP + H2O + hexacosanoyl-CoA -> ADP + H+ + hexacosanoyl-CoA + phosphate  (cytoplasm)
   Genes: PXA2 and PXA1

23. butyrate (n-C4:0) transport, cytoplasm-peroxisome
   butyrate (s_2828) <-> butyrate (s_2882)  (cytoplasm)

24. hexanoate (n-C6:0) transport, cytoplasm-peroxisome
   hexanoate (s_2829) <-> hexanoate (s_2883)  (cytoplasm)

25. 3-(4-hydroxyphenyl)pyruvate transport
   3-(4-hydroxyphenyl)pyruvate (s_0204) + H+ (s_0794) <-> 3-(4-hydroxyphenyl)pyruvate (s_0206) + H+ (s_0801)  (cytoplasm)

26. propionate transport, cytosol
   propionate (s_4251) <-> propionate (s_4250)  (cytoplasm)
   Note: added for FA ester pathways (PR #190)

27. citrate/isocitrate antiport
   citrate (s_0522) + isocitrate (s_0942) <-> citrate (s_0525) + isocitrate (s_0940)  (cytoplasm)

28. citrate/malate antiport
   (S)-malate (s_0066) + citrate (s_0525) <-> (S)-malate (s_0069) + citrate (s_0522)  (cytoplasm)

29. malate/oxaloacetate shuttle
   (S)-malate (s_0069) + oxaloacetate (s_1271) <-> (S)-malate (s_0066) + oxaloacetate (s_1274)  (cytoplasm)

Subsystem: Transport [c, p]